One subsystem of Staphylococcus_aureus_subsp._aureus_USA300_TCH1516_GCF_000017085.1 (wupeng1998/PEAR), a genome-scale metabolic model of Staphylococcus aureus subsp. aureus USA300: 9 reactions and 8 genes.
The model file names no subsystems; reactions are grouped by the subsystem or pathway that their identifiers have in BiGG, VMH, KEGG or MetaCyc, so a group may be only a fragment of its pathway.

reaction | equation | compartment | EC | gene rule | PMID
Formate-tetrahydrofolate ligase | ATP + Formate + 5,6,7,8-Tetrahydrofolate => 10-Formyltetrahydrofolate + ADP + Phosphate | cytosol | 6.3.4.3 | WP_000149404.1 | -
Methenyltetrahydrofolate cyclohydrolase | H2O + 5,10-Methenyltetrahydrofolate <=> 10-Formyltetrahydrofolate + H+ | cytosol | 1.5.1.15, 1.5.1.5, 3.5.4.9 | WP_000225837.1 or WP_000149404.1 | -
TetrahydrofolateL glutamate gamma ligase  ADP forming | ATP + L-Glutamate + 5,6,7,8-Tetrahydrofolate => ADP + H+ + Phosphate + Tetrahydrofolyl Glu 2 | cytosol | 6.3.2.17 | WP_001108346.1 | -
Glycolaldehyde dehydrogenase | Glycolaldehyde + H2O + NAD+ => Glycolate + 2 H+ + NADH | cytosol | 1.2.1.21, 1.2.1.22 | WP_001206093.1 | -
Methylenetetrahydrofolate dehydrogenase (NADP) | 5,10-Methylenetetrahydrofolate + NADP+ <=> 5,10-Methenyltetrahydrofolate + NADPH | cytosol | 1.5.1.5, 3.5.4.9 | WP_000225837.1 | -
Alkaline phosphatase  Dihydroneopterin | 2-Amino-4-hydroxy-6-(erythro-1,2,3-trihydroxypropyl)dihydropteridine triphosphate + 3 H2O => Dihydroneopterin + 2 H+ + 3 Phosphate | cytosol | 3.1.3.1 | WP_000953744.1 | -
5 formethyltetrahydrofolate cyclo ligase | 5-Formyltetrahydrofolate + ATP => ADP + 5,10-Methenyltetrahydrofolate + Phosphate | cytosol | 6.3.3.2 | WP_000164545.1 | -
5 10 methylenetetrahydrofolatereductase  NADPH | 2 H+ + 5,10-Methylenetetrahydrofolate + NADPH => 5-Methyltetrahydrofolate + NADP+ | cytosol | 1.5.1.20 | WP_000077318.1 | -
Dihydropteroate synthase | 1198 2 Amino 4 hydroxy 6 hydroxymethyl 7 8 dihydropteridine diphosphate C7H8N5O8P2 + 1198 4-Aminobenzoate => 1198 Dihydropteroate + 1198 Diphosphate | cytosol | 2.5.1.15 | WP_000167924.1 | -

Subsystem: Folate Metabolism